Pathway: Lipoic acid metabolism - Afipia carboxidovorans OM5 (Goettingen)
KEGG pathway ocg00785
Organism: Afipia carboxidovorans OM5 (Goettingen) (Prokaryotes > Bacteria > Alphaproteobacteria > Afipia)
Genes are placed on KEGG's reference pathway by orthology. The organism may not use every step.
Class: Metabolism > Metabolism of cofactors and vitamins

Pyruvate oxidation, pyruvate => acetyl-CoA (module M00307, complete in this genome)
(1) Pyruvate + Thiamin diphosphate => 2-(alpha-Hydroxyethyl)thiamine diphosphate. Pyruvate + Thiamin diphosphate <=> 2-(alpha-Hydroxyethyl)thiamine diphosphate + CO2 (R00014, EC 1.2.4.1). Catalysed by pyruvate dehydrogenase E1 component subunit alpha: pdhA (OCA5_c17470); pyruvate dehydrogenase E1 component subunit beta: pdhB (OCA5_c17480); pyruvate dehydrogenase E1 component: OCA5_c10070.
(2) 2-(alpha-Hydroxyethyl)thiamine diphosphate + Enzyme N6-(lipoyl)lysine <=> [Dihydrolipoyllysine-residue acetyltransferase] S-acetyldihydrolipoyllysine + Thiamin diphosphate (R03270, EC 1.2.4.1). Catalysed by pyruvate dehydrogenase E1 component subunit alpha: pdhA; pyruvate dehydrogenase E1 component subunit beta: pdhB; pyruvate dehydrogenase E1 component: OCA5_c10070.
(3) [Dihydrolipoyllysine-residue acetyltransferase] S-acetyldihydrolipoyllysine => Acetyl-CoA + Enzyme N6-(dihydrolipoyl)lysine. Acetyl-CoA + Enzyme N6-(dihydrolipoyl)lysine <=> CoA + [Dihydrolipoyllysine-residue acetyltransferase] S-acetyldihydrolipoyllysine (R02569, EC 2.3.1.12). Catalysed by pyruvate dehydrogenase E2 component (dihydrolipoyllysine-residue acetyltransferase): pdhC (OCA5_c17490).
- Alternative to steps 1-3: Pyruvate => Acetyl-CoA. Pyruvate + CoA + NAD+ <=> Acetyl-CoA + CO2 + NADH + H+ (R00209, EC 1.2.1.104). Catalysed by pyruvate dehydrogenase E1 component subunit alpha: pdhA; pyruvate dehydrogenase E1 component subunit beta: pdhB; pyruvate dehydrogenase E1 component: OCA5_c10070; dihydrolipoyl dehydrogenase: lpd1 (OCA5_c17520), lpd2 (OCA5_c33590); pyruvate dehydrogenase E2 component (dihydrolipoyllysine-residue acetyltransferase): pdhC.
(4) Enzyme N6-(dihydrolipoyl)lysine <=> Enzyme N6-(lipoyl)lysine. Enzyme N6-(dihydrolipoyl)lysine + NAD+ <=> Enzyme N6-(lipoyl)lysine + NADH + H+ (R07618, EC 1.8.1.4). Catalysed by dihydrolipoyl dehydrogenase: lpd1, lpd2.

Lipoic acid biosynthesis, plants and bacteria, octanoyl-ACP => dihydrolipoyl-E2/H (module M00881, complete in this genome)
(1) Octanoyl-[acp] => [Lipoyl-carrier protein E2]-N6-octanoyl-L-lysine. Octanoyl-[acp] + Lipoyl-carrier protein E2 <=> [Lipoyl-carrier protein E2]-N6-octanoyl-L-lysine + Acyl-carrier protein (R12427, EC 2.3.1.181). Catalysed by lipoyl(octanoyl) transferase: lipB (OCA5_c22670).
(2) [Lipoyl-carrier protein E2]-N6-octanoyl-L-lysine => Enzyme N6-(dihydrolipoyl)lysine. [Lipoyl-carrier protein E2]-N6-octanoyl-L-lysine + [Fe-S] cluster scaffold protein carrying a [4Fe-4S]2+ cluster + 2 S-Adenosyl-L-methionine + 2 Reduced [2Fe-2S] ferredoxin + 8 H+ <=> Enzyme N6-(dihydrolipoyl)lysine + [Fe-S] cluster scaffold protein + 2 Hydrogen sulfide + 4 Fe2+ + 2 L-Methionine + 2 5'-Deoxyadenosine + 2 Oxidized [2Fe-2S] ferredoxin (R12423, EC 2.8.1.8). Catalysed by lipoyl synthase: lipA (OCA5_c19380).
(3) From the substrate of step 1: Octanoyl-[acp] => [Glycine cleavage system H]-N6-octanoyl-L-lysine. Octanoyl-[acp] + Glycine cleavage system H <=> [Glycine cleavage system H]-N6-octanoyl-L-lysine + Acyl-carrier protein (R12428, EC 2.3.1.181). Catalysed by lipoyl(octanoyl) transferase: lipB.
(4) [Glycine cleavage system H]-N6-octanoyl-L-lysine => Dihydrolipoylprotein. [Glycine cleavage system H]-N6-octanoyl-L-lysine + [Fe-S] cluster scaffold protein carrying a [4Fe-4S]2+ cluster + 2 S-Adenosyl-L-methionine + 2 Reduced [2Fe-2S] ferredoxin + 8 H+ <=> Dihydrolipoylprotein + [Fe-S] cluster scaffold protein + 2 Hydrogen sulfide + 4 Fe2+ + 2 L-Methionine + 2 5'-Deoxyadenosine + 2 Oxidized [2Fe-2S] ferredoxin (R12424, EC 2.8.1.8). Catalysed by lipoyl synthase: lipA.

Glycine cleavage system (module M00621, complete in this genome)
(1) Glycine + Lipoylprotein <=> [Protein]-S8-aminomethyldihydrolipoyllysine + CO2 (R03425, EC 1.4.4.2). Catalysed by glycine cleavage system P protein (glycine dehydrogenase): gcvP (OCA5_c25510).
(2) [Protein]-S8-aminomethyldihydrolipoyllysine + Tetrahydrofolate <=> Dihydrolipoylprotein + 5,10-Methylenetetrahydrofolate + Ammonia (R04125, EC 2.1.2.10). Catalysed by glycine cleavage system T protein (aminomethyltransferase): gcvT (OCA5_c25490).
(3) Dihydrolipoylprotein <=> Lipoylprotein. Dihydrolipoylprotein + NAD+ <=> Lipoylprotein + NADH + H+ (R03815, EC 1.8.1.4). Catalysed by dihydrolipoyl dehydrogenase: lpd1, lpd2.
(4) From the substrate of step 2: Glycine + Tetrahydrofolate => Ammonia + 5,10-Methylenetetrahydrofolate. Glycine + Tetrahydrofolate + NAD+ <=> 5,10-Methylenetetrahydrofolate + Ammonia + CO2 + NADH + H+ (R01221, EC 1.4.1.27). Catalysed by glycine cleavage system P protein (glycine dehydrogenase): gcvP; dihydrolipoyl dehydrogenase: lpd1, lpd2; glycine cleavage system T protein (aminomethyltransferase): gcvT; glycine cleavage system H protein: gcvH (OCA5_c25500).

Further reactions
- 2-Oxoglutarate + Thiamin diphosphate => 3-Carboxy-1-hydroxypropyl-ThPP. 2-Oxoglutarate + Thiamin diphosphate <=> 3-Carboxy-1-hydroxypropyl-ThPP + CO2 (R00621, EC 1.2.4.2). Catalysed by 2-oxoglutarate dehydrogenase E1 component: sucA (OCA5_c33620).
- 3-Carboxy-1-hydroxypropyl-ThPP + Enzyme N6-(lipoyl)lysine <=> [Dihydrolipoyllysine-residue succinyltransferase] S-succinyldihydrolipoyllysine + Thiamin diphosphate (R03316, EC 1.2.4.2). Catalysed by 2-oxoglutarate dehydrogenase E1 component: sucA.
- [Dihydrolipoyllysine-residue succinyltransferase] S-glutaryldihydrolipoyllysine => Enzyme N6-(dihydrolipoyl)lysine + Glutaryl-CoA. Glutaryl-CoA + Enzyme N6-(dihydrolipoyl)lysine <=> CoA + [Dihydrolipoyllysine-residue succinyltransferase] S-glutaryldihydrolipoyllysine (R02571, EC 2.3.1.61). Catalysed by 2-oxoglutarate dehydrogenase E2 component (dihydrolipoamide succinyltransferase): sucB (OCA5_c33610).
- [Dihydrolipoyllysine-residue succinyltransferase] S-succinyldihydrolipoyllysine => Succinyl-CoA + Enzyme N6-(dihydrolipoyl)lysine. Succinyl-CoA + Enzyme N6-(dihydrolipoyl)lysine <=> CoA + [Dihydrolipoyllysine-residue succinyltransferase] S-succinyldihydrolipoyllysine (R02570, EC 2.3.1.61). Catalysed by 2-oxoglutarate dehydrogenase E2 component (dihydrolipoamide succinyltransferase): sucB.

Modules complete in this genome
- Glycine cleavage system (M00621)
- Pyruvate oxidation, pyruvate => acetyl-CoA (M00307)
- Lipoic acid biosynthesis, plants and bacteria, octanoyl-ACP => dihydrolipoyl-E2/H (M00881)
